One subsystem of ptrich_4.1 (samseaver/Biochem_Informed_Mechanistic_Gradient_Opt), a genome-scale metabolic model of an organism or community that the file does not name: 5 reactions and 11 genes.
The model file names no subsystems; reactions are grouped by the subsystem or pathway that their identifiers have in BiGG, VMH, KEGG or MetaCyc, so a group may be only a fragment of its pathway.

1. acyl coa transferase (c18:1(c9)), EC 6.2.1.3
   ATP + CoA + Oleate -> PPi + AMP + H+ + cis-octadec-9-enoyl-coa  (stroma)
   Genes: Potri.002G084100 or Potri.005G177500

2. Acyl-[acyl-carrier protein] hydrolase, EC 3.1.2.14
   H2O + H+ + O-(S-(9Z)-octadecenoylpantetheine-4'-phosphoryl)-L-serine residue -> Oleate + ACP  (stroma)
   Genes: Potri.006G155800 or Potri.002G245600 or Potri.018G072700 or Potri.006G157200

3. Acyl-[acyl-carrier protein] hydrolase, EC 3.1.2.14
   Oleate + ACP -> H2O + H+ + O-(S-(9Z)-octadecenoylpantetheine-4'-phosphoryl)-L-serine residue  (stroma)

4. RXN-7903, EC 1.14.19.2
   2 H2O + O-(S-(9Z)-octadecenoylpantetheine-4'-phosphoryl)-L-serine residue + Oxidized-ferredoxins -> O2 + Stearoyl-[acyl-carrier protein] + Reduced-ferredoxins  (stroma)

5. RXN-7903, EC 1.14.19.2
   O2 + Stearoyl-[acyl-carrier protein] + Reduced-ferredoxins -> 2 H2O + O-(S-(9Z)-octadecenoylpantetheine-4'-phosphoryl)-L-serine residue + Oxidized-ferredoxins  (stroma)
   Genes: Potri.002G209602 or Potri.010G179500 or Potri.008G077900 or Potri.013G127300 or Potri.010G179400

Genes: Potri.002G084100, Potri.005G177500, Potri.006G155800, Potri.002G245600, Potri.018G072700, Potri.006G157200, Potri.002G209602, Potri.010G179500, Potri.008G077900, Potri.013G127300, Potri.010G179400

Subsystem: oleate biosynthesis I (plants)